Pathway: Metabolic pathways - Mizuhopecten yessoensis (Yesso scallop) (part 8 of 11)
KEGG pathway myi01100
Organism: Mizuhopecten yessoensis (Yesso scallop) (Eukaryotes > Animals > other Protostomes > Mollusks)
Projected from a reference pathway through KEGG orthologs, so not all of it need apply to this organism.

[Further reactions]
- Uroporphyrinogen I <=> Coproporphyrinogen I. Uroporphyrinogen I <=> Coproporphyrinogen I + 4 CO2 (R04972, EC 4.1.1.37). Catalysed by uroporphyrinogen decarboxylase: 110452530.
- Chlorophyllide <=> Chlorophyll a. Chlorophyll a + H2O <=> Chlorophyllide + Phytol (R05618, EC 3.1.1.14). Catalysed by chlorophyllase: 110462918.
- Heme <=> Cytochrome c. Cytochrome c <=> Apocytochrome c + Heme (R02480, EC 4.4.1.17). Catalysed by cytochrome c heme-lyase: 110466583.
- Heme <=> Heme O. Heme + H2O + trans,trans-Farnesyl diphosphate <=> Heme O + Diphosphate (R07411, EC 2.5.1.141). Catalysed by heme o synthase: 110444327, 110456184.
- Heme O <=> Heme A. Heme O + H2O + 2 Acceptor <=> Heme A + 2 Reduced acceptor (R07412, EC 1.17.99.9). Catalysed by heme a synthase: 110447338.
- L-Proline <=> Hydroxyproline. L-Proline + 2-Oxoglutarate + Oxygen <=> Hydroxyproline + Succinate + CO2 (R01252, EC 1.14.11.2). Catalysed by prolyl 4-hydroxylase: 110443372, 110443377, 110443379, 110443380, 110443395, 110446427, 110446990, 110449382, 110450737, 110455684, 110465071.
- Hydroxyproline <=> L-1-Pyrroline-3-hydroxy-5-carboxylate. Hydroxyproline + NAD+ <=> L-1-Pyrroline-3-hydroxy-5-carboxylate + NADH + H+ (R03291, EC 1.5.1.2). Catalysed by pyrroline-5-carboxylate reductase: 110443528.
- Hydroxyproline <=> L-1-Pyrroline-3-hydroxy-5-carboxylate. Hydroxyproline + NADP+ <=> L-1-Pyrroline-3-hydroxy-5-carboxylate + NADPH + H+ (R03293, EC 1.5.1.2). Catalysed by pyrroline-5-carboxylate reductase: 110443528.
- Hydroxyproline <=> L-1-Pyrroline-3-hydroxy-5-carboxylate. Hydroxyproline + Quinone <=> L-1-Pyrroline-3-hydroxy-5-carboxylate + Hydroquinone (R03295, EC 1.5.5.3). Catalysed by hydroxyproline dehydrogenase: 110443255, 110443384.
- alpha-D-Ribose 1-phosphate <=> D-Ribose 5-phosphate (R01057, EC 5.4.2.2, 5.4.2.7). Catalysed by phosphoglucomutase: 110445181; phosphoglucomutase / phosphopentomutase: 110459225.
- UMP <=> Uridine. UMP + H2O <=> Uridine + Orthophosphate (R00963, EC 3.1.3.5). Catalysed by 5'-nucleotidase: 110443222, 110449760, 110455389, 110457559, 110465053; 5'-nucleotidase: 110450710, 110455109.
- UMP <=> Uridine. UTP + Uridine <=> UDP + UMP (R00967). Catalysed by uridine kinase: 110441802, 110448835.
- UMP <=> Uridine. GTP + Uridine <=> GDP + UMP (R00968, EC 2.7.1.48). Catalysed by uridine kinase: 110441802, 110448835.
- UMP <=> Uridine. ITP + Uridine <=> IDP + UMP (R00970). Catalysed by uridine kinase: 110441802, 110448835.
- UMP <=> Uridine. dGTP + Uridine <=> dGDP + UMP (R01880). Catalysed by uridine kinase: 110441802, 110448835.
- UMP <=> Uridine. dTTP + Uridine <=> dTDP + UMP (R02097). Catalysed by uridine kinase: 110441802, 110448835.
- UMP <=> Uridine. dCTP + Uridine <=> dCDP + UMP (R02327). Catalysed by uridine kinase: 110441802, 110448835.
- UMP <=> Uridine. dUTP + Uridine <=> dUDP + UMP (R02332). Catalysed by uridine kinase: 110441802, 110448835.
- Riboflavin <=> FMN. FMN + H2O <=> Riboflavin + Orthophosphate (R00548, EC 3.1.3.2). Catalysed by tartrate-resistant acid phosphatase type 5: 110457907; low molecular weight phosphotyrosine protein phosphatase: 110447862, 110462090; lysosomal acid phosphatase: 110452911, 110459645, 110463700.
- Thiamin diphosphate <=> Thiamin monophosphate. Thiamin diphosphate + H2O <=> Thiamin monophosphate + Orthophosphate (R00615, EC 3.6.1.15). Catalysed by nucleoside-triphosphatase: 110457776.
- Thiamin diphosphate <=> Thiamin triphosphate. Thiamin diphosphate + ADP <=> Thiamin triphosphate + AMP (R11319, EC 2.7.4.3). Catalysed by adenylate kinase: 110448761, 110459434, 110467467.
- 1-Phosphatidyl-D-myo-inositol <=> Inositol 1-phosphate. 1-Phosphatidyl-D-myo-inositol + H2O <=> Inositol 1-phosphate + 1,2-Diacyl-sn-glycerol (R03332, EC 3.1.4.11). Catalysed by phosphatidylinositol phospholipase C, gamma-1: 110450840; phosphatidylinositol phospholipase C, delta: 110459893; phosphatidylinositol phospholipase C, beta: 110445263, 110461441; phosphatidylinositol phospholipase C, epsilon: 110449213.
- Inositol 1-phosphate <=> myo-Inositol. Inositol 1-phosphate + H2O <=> myo-Inositol + Orthophosphate (R01185, EC 3.1.3.25). Catalysed by myo-inositol-1(or 4)-monophosphatase: 110446285.
- myo-Inositol <=> 2,4,6/3,5-Pentahydroxycyclohexanone. myo-Inositol + NAD+ <=> 2,4,6/3,5-Pentahydroxycyclohexanone + NADH + H+ (R01183, EC 1.1.1.18). Catalysed by myo-inositol 2-dehydrogenase / D-chiro-inositol 1-dehydrogenase: 110441088, 110458901, 110462495, 110463740.
- myo-Inositol + CDP-diacylglycerol <=> 1-Phosphatidyl-D-myo-inositol. CDP-diacylglycerol + myo-Inositol <=> CMP + 1-Phosphatidyl-D-myo-inositol (R01802, EC 2.7.8.11). Catalysed by CDP-diacylglycerol--inositol 3-phosphatidyltransferase: 110463112, 110467386.
- 1-Phosphatidyl-D-myo-inositol <=> 1-Phosphatidyl-1D-myo-inositol 3-phosphate. ATP + 1-Phosphatidyl-D-myo-inositol <=> ADP + 1-Phosphatidyl-1D-myo-inositol 3-phosphate (R03362, EC 2.7.1.137, 2.7.1.154). Catalysed by phosphatidylinositol 3-kinase: 110455003; phosphatidylinositol-4-phosphate 3-kinase: 110441528.
- 1-Phosphatidyl-D-myo-inositol <=> 1-Phosphatidyl-1D-myo-inositol 3-phosphate. 1-Phosphatidyl-1D-myo-inositol 3-phosphate + H2O <=> 1-Phosphatidyl-D-myo-inositol + Orthophosphate (R03363, EC 3.1.3.67). Catalysed by phosphatidylinositol-3,4,5-trisphosphate 3-phosphatase and dual-specificity protein phosphatase PTEN: 110464227.
- 1-Phosphatidyl-D-myo-inositol <=> 1-Phosphatidyl-1D-myo-inositol 4-phosphate. 1-Phosphatidyl-1D-myo-inositol 4-phosphate + H2O <=> 1-Phosphatidyl-D-myo-inositol + Orthophosphate (R11680, EC 3.1.3.-). Catalysed by phosphatidylinositol 4-phosphatase: 110466766; phosphatidylinositol 4-phosphatase: 110460478, 110466317.
- 1-Phosphatidyl-1D-myo-inositol 4-phosphate <=> 1-Phosphatidyl-D-myo-inositol 4,5-bisphosphate. 1-Phosphatidyl-D-myo-inositol 4,5-bisphosphate + H2O <=> 1-Phosphatidyl-1D-myo-inositol 4-phosphate + Orthophosphate (R04404, EC 3.1.3.36). Catalysed by inositol polyphosphate 5-phosphatase INPP5B/F: 110452975; inositol polyphosphate 5-phosphatase INPP5E: 110447300; synaptojanin: 110442910.
- 1-Phosphatidyl-1D-myo-inositol 4-phosphate <=> 1-Phosphatidyl-1D-myo-inositol 3,4-bisphosphate. ATP + 1-Phosphatidyl-1D-myo-inositol 4-phosphate <=> ADP + 1-Phosphatidyl-1D-myo-inositol 3,4-bisphosphate (R05795, EC 2.7.1.154). Catalysed by phosphatidylinositol-4-phosphate 3-kinase: 110441528.
- 1-Phosphatidyl-1D-myo-inositol 3,4-bisphosphate <=> 1-Phosphatidyl-1D-myo-inositol 3-phosphate. 1-Phosphatidyl-1D-myo-inositol 3,4-bisphosphate + H2O <=> 1-Phosphatidyl-1D-myo-inositol 3-phosphate + Orthophosphate (R07299, EC 3.1.3.66). Catalysed by inositol polyphosphate-4-phosphatase: 110457829.
- (GlcN)1 (Ino-P)1 <=> 6-(alpha-D-glucosaminyl)-1D-myo-inositol. G00144 + H2O <=> 6-(alpha-D-glucosaminyl)-1D-myo-inositol + Phosphatidate (R06623, EC 3.1.4.50). Catalysed by glycosylphosphatidylinositol phospholipase D: 110456981.
- (GlcN)1 (Ino(acyl)-P)1 (Man)3 (EtN)1 (P)1 <=> (GlcN)1 (Ino(acyl)-P)1 (Man)4 (EtN)1 (P)1. Dolichyl phosphate D-mannose + G00149 <=> Dolichyl phosphate + G00140 (R07129, EC 2.4.1.-). Catalysed by GPI mannosyltransferase 4: 110463201.
- (GlcN)1 (Ino(acyl)-P)1 (Man)4 (EtN)1 (P)1 <=> (GlcN)1 (Ino(acyl)-P)1 (Man)4 (EtN)2 (P)2. Phosphatidylethanolamine + G00140 <=> 1,2-Diacyl-sn-glycerol + G00141 (R05923, EC 2.7.-.-). Catalysed by GPI ethanolamine phosphate transferase 2/3 subunit F: 110466507; GPI ethanolamine phosphate transferase 3 subunit O: 110465586.
- (GlcN)1 (Ino(acyl)-P)1 (Man)4 (EtN)2 (P)2 <=> (GlcN)1 (Ino(acyl)-P)1 (Man)4 (EtN)3 (P)3. Phosphatidylethanolamine + G00141 <=> 1,2-Diacyl-sn-glycerol + G00151 (R05924, EC 2.7.-.-). Catalysed by GPI ethanolamine phosphate transferase 2/3 subunit F: 110466507; ethanolamine phosphate transferase 2 subunit G: 110461529.
- Menaquinone <=> Menaquinol. Menaquinone + H+ + NADH <=> Menaquinol + NAD+ (R02964, EC 1.6.5.2). Catalysed by NAD(P)H dehydrogenase (quinone): 110440602, 110458413.
- 2-Polyprenyl-6-methoxyphenol <=> 2-Polyprenyl-6-methoxy-1,4-benzoquinone. 2-Polyprenyl-6-methoxyphenol + Oxygen <=> 2-Polyprenyl-6-methoxy-1,4-benzoquinone + H2O (R08773, EC 1.14.13.-). Catalysed by 4-hydroxy-3-polyprenylbenzoate 5-hydroxylase / 2-methoxy-6-polyprenylphenol 4-hydroxylase: 110456700.
- 2-Polyprenyl-6-methoxy-1,4-benzoquinone <=> 2-Polyprenyl-3-methyl-6-methoxy-1,4-benzoquinone. 2-Polyprenyl-6-methoxy-1,4-benzoquinone + S-Adenosyl-L-methionine <=> 2-Polyprenyl-3-methyl-6-methoxy-1,4-benzoquinone + S-Adenosyl-L-homocysteine (R08774). Catalysed by 2-methoxy-6-polyprenyl-1,4-benzoquinol methylase: 110464631.
- 2-Polyprenyl-3-methyl-6-methoxy-1,4-benzoquinone <=> 2-Polyprenyl-3-methyl-5-hydroxy-6-methoxy-1,4-benzoquinone. 2-Polyprenyl-3-methyl-6-methoxy-1,4-benzoquinone + Reduced acceptor + Oxygen <=> 2-Polyprenyl-3-methyl-5-hydroxy-6-methoxy-1,4-benzoquinone + Acceptor + H2O (R08775, EC 1.14.13.-). Catalysed by 3-demethoxyubiquinol 3-hydroxylase: 110451231.
- L-Homocysteine <=> L-Methionine. S-Methyl-L-methionine + L-Homocysteine <=> 2 L-Methionine (R11063, EC 2.1.1.10). Catalysed by homocysteine S-methyltransferase: 110446078.
- Sucrose <=> D-Glucose + D-Fructose. Sucrose + H2O <=> D-Fructose + D-Glucose (R00801, EC 3.2.1.10, 3.2.1.20, 3.2.1.48). Catalysed by sucrase-isomaltase: 110459523; maltase-glucoamylase: 110466703; lysosomal alpha-glucosidase: 110466933.
- alpha,alpha-Trehalose <=> D-Glucose. alpha,alpha-Trehalose + H2O <=> 2 D-Glucose (R00010, EC 3.2.1.28). Catalysed by alpha,alpha-trehalase: 110441127.
- Cellobiose <=> D-Glucose. Cellobiose + H2O <=> 2 D-Glucose (R00306, EC 3.2.1.21). Catalysed by beta-glucosidase: 110451802, 110465383, 110465384.
- Cellulose <=> Cellodextrin. Cellulose + H2O <=> Cellulose + Cellodextrin (R11307, EC 3.2.1.4). Catalysed by endoglucanase: 110445615, 110455329, 110456820, 110456823, 110456829, 110456830.
- Cellodextrin <=> Cellobiose. Cellodextrin + (n-2) H2O <=> (n-2) D-Glucose + Cellobiose (R02887, EC 3.2.1.21). Catalysed by beta-glucosidase: 110451802, 110465383, 110465384.
- Cellodextrin <=> Cellobiose (R11308, EC 3.2.1.4). Catalysed by endoglucanase: 110445615, 110455329, 110456820, 110456823, 110456829, 110456830.
- beta-D-Glucoside <=> D-Glucose. beta-D-Glucoside + H2O <=> D-Glucose + ROH (R03527, EC 3.2.1.21). Catalysed by beta-glucosidase: 110451802, 110465383, 110465384.
- UDP-glucuronate <=> D-Glucuronate. UDP-glucuronate + H2O <=> UDP + D-Glucuronate (R08615, EC 2.4.1.17). Catalysed by glucuronosyltransferase: 110455290, 110455291, 110459832.
- D-Glucuronolactone <=> D-Glucarate. D-Glucuronolactone + NAD+ + 2 H2O <=> D-Glucarate + NADH + H+ (R02957, EC 1.2.1.3). Catalysed by aldehyde dehydrogenase (NAD+): 110442994, 110445647, 110454302, 110458028, 110458317; aldehyde dehydrogenase family 9 member A1: 110463364; aldehyde dehydrogenase family 7 member A1: 110455019.
- L-Arabitol <=> L-Arabinose. L-Arabitol + NAD+ <=> L-Arabinose + NADH + H+ (R01758, EC 1.1.1.21). Catalysed by aldehyde reductase: 110466386.
- L-Arabitol <=> L-Arabinose. L-Arabitol + NADP+ <=> L-Arabinose + NADPH + H+ (R01759, EC 1.1.1.21). Catalysed by aldehyde reductase: 110466386.
- (GlcNAc)3 (Man)3 (Asn)1 <=> (GlcNAc)3 (LFuc)1 (Man)3 (Asn)1. GDP-L-fucose + G00014 <=> GDP + G10770 (R09319, EC 2.4.1.68). Catalysed by glycoprotein 6-alpha-L-fucosyltransferase: 110441900.
- (Gal)1 (GlcNAc)3 (LFuc)1 (Man)3 (Asn)1 <=> (Gal)1 (GlcNAc)2 (LFuc)1 (Man)3 (Asn)1. G13057 + H2O <=> N-Acetyl-D-glucosamine + G13058 (R09323, EC 3.2.1.52). Catalysed by hexosaminidase: 110455917, 110457898.
- (Gal)1 (GlcNAc)2 (LFuc)1 (Man)3 (Asn)1 <=> (Gal)1 (GlcNAc)2 (LFuc)2 (Man)3 (Asn)1. GDP-L-fucose + G13058 <=> GDP + G13059 (R09324, EC 2.4.1.-). Catalysed by alpha-1,3-fucosyltransferase: 110441577, 110442306, 110443567, 110446152, 110446944, 110447052, 110449055, 110451312, 110452137, 110452138, 110452154, 110454499, 110454776, 110455073, 110456508, 110456789, 110457908, 110459056, 110459569, 110461345, 110464400, 110466725.
- (GlcNAc)3 (LFuc)1 (Man)3 (Asn)1 <=> (GlcNAc)3 (LFuc)2 (Man)3. GDP-L-fucose + G10770 <=> GDP + G05477 (R11318, EC 2.4.1.214). Catalysed by glycoprotein 3-alpha-L-fucosyltransferase: 110443530, 110450259, 110456621, 110456628, 110456630, 110456631, 110459974, 110464928.
- (GlcNAc)4 (Man)3 (Asn)1 <=> (GlcNAc)4 (Man)3 (Xyl)1 (Asn)1. UDP-D-xylose + G00015 <=> UDP + G00179 (R06016, EC 2.4.2.38). Catalysed by glycoprotein 2-beta-D-xylosyltransferase: 110443248, 110455369, 110458688.
- (GlcNAc)4 (Man)3 (Xyl)1 (Asn)1 <=> (GlcNAc)4 (LFuc)1 (Man)3 (Xyl)1 (Asn)1. GDP-L-fucose + G00179 <=> GDP + G13056 (R09318, EC 2.4.1.214). Catalysed by glycoprotein 3-alpha-L-fucosyltransferase: 110443530, 110450259, 110456621, 110456628, 110456630, 110456631, 110459974, 110464928.
- Indole-3-acetaldehyde <=> Indole-3-acetate. Indole-3-acetaldehyde + NAD+ + H2O <=> Indole-3-acetate + NADH + H+ (R02678, EC 1.2.1.3). Catalysed by aldehyde dehydrogenase (NAD+): 110442994, 110445647, 110454302, 110458028, 110458317; aldehyde dehydrogenase family 9 member A1: 110463364; aldehyde dehydrogenase family 7 member A1: 110455019.
- (Indol-3-yl)acetamide <=> Indole-3-acetate. (Indol-3-yl)acetamide + H2O <=> Indole-3-acetate + Ammonia (R03096, EC 3.5.1.4). Catalysed by amidase: 110442089, 110443824, 110445813, 110445839.
- L-Formylkynurenine <=> Formylanthranilate. L-Formylkynurenine + H2O <=> Formylanthranilate + L-Alanine (R03936, EC 3.7.1.3). Catalysed by kynureninase: 110457375, 110461101, 110467004.
- Formylanthranilate <=> Anthranilate. Formylanthranilate + H2O <=> Formate + Anthranilate (R00988, EC 3.5.1.9). Catalysed by arylformamidase: 110456887, 110457494.
- Anthranilate <=> L-Kynurenine. L-Kynurenine + H2O <=> Anthranilate + L-Alanine (R00987, EC 3.7.1.3). Catalysed by kynureninase: 110457375, 110461101, 110467004.
- L-Kynurenine <=> 4-(2-Aminophenyl)-2,4-dioxobutanoate. L-Kynurenine + 2-Oxoglutarate <=> 4-(2-Aminophenyl)-2,4-dioxobutanoate + L-Glutamate (R01956, EC 2.6.1.7). Catalysed by kynurenine---oxoglutarate transaminase / cysteine-S-conjugate beta-lyase / glutamine---phenylpyruvate transaminase: 110459674, 110461123; kynurenine/2-aminoadipate aminotransferase: 110458623, 110466096.
- 3-Hydroxyanthranilate <=> Cinnavalininate. 2 3-Hydroxyanthranilate + 4 Oxygen <=> Cinnavalininate + 2 Superoxide + 2 Hydrogen peroxide + 2 H+ (R02670, EC 1.11.1.6). Catalysed by catalase: 110450693, 110450694.
- Nicotinate D-ribonucleotide <=> Nicotinate. Nicotinate D-ribonucleotide + Diphosphate + ADP + Orthophosphate <=> Nicotinate + 5-Phospho-alpha-D-ribose 1-diphosphate + ATP + H2O + H+ (R01724, EC 6.3.4.21). Catalysed by nicotinate phosphoribosyltransferase: 110462005.
- Nicotinamide <=> 1-Methylnicotinamide. S-Adenosyl-L-methionine + Nicotinamide + H+ <=> S-Adenosyl-L-homocysteine + 1-Methylnicotinamide (R01269, EC 2.1.1.1). Catalysed by nicotinamide N-methyltransferase: 110443852, 110448291, 110453188, 110454664, 110456662.
- Nicotinate D-ribonucleotide <=> Deamino-NAD+. Deamino-NAD+ + H2O <=> AMP + Nicotinate D-ribonucleotide (R03004, EC 3.6.1.22). Catalysed by NAD+ diphosphatase: 110461654.
- Nicotinate D-ribonucleotide <=> Nicotinate D-ribonucleoside. Nicotinate D-ribonucleotide + H2O <=> Nicotinate D-ribonucleoside + Orthophosphate (R03346, EC 3.1.3.5). Catalysed by 5'-nucleotidase: 110443222, 110449760, 110455389, 110457559, 110465053; 5'-nucleotidase: 110450710, 110455109.
- Nicotinate D-ribonucleoside <=> Nicotinate. Nicotinate D-ribonucleoside + Orthophosphate <=> Nicotinate + alpha-D-Ribose 1-phosphate + H+ (R02295, EC 2.4.2.1). Catalysed by purine-nucleoside phosphorylase: 110450806.
- Nicotinate D-ribonucleotide <=> Nicotinate D-ribonucleoside. Nicotinate D-ribonucleotide + ADP <=> Nicotinate D-ribonucleoside + ATP (R03347, EC 2.7.1.173). Catalysed by nicotinamide/nicotinate riboside kinase: 110445706.
- NAD+ <=> Nicotinamide. NAD+ + H2O <=> Nicotinamide + ADP-ribose (R00102, EC 3.2.2.6). Catalysed by ADP-ribosyl cyclase 1: 110451407, 110458378; NAD(+) hydrolase SARM1: 110456009, 110459397.
- NAD+ <=> NADP+. ATP + NAD+ <=> ADP + NADP+ (R00104, EC 2.7.1.23). Catalysed by NAD+ kinase: 110445131, 110464549.
- NAD+ <=> Nicotinamide. NAD+ + Histone N6-acetyl-L-lysine + H2O <=> Nicotinamide + Histone-L-lysine + O-Acetyl-ADP-ribose + H+ (R10633, EC 2.3.1.286). Catalysed by NAD-dependent protein deacetylase sirtuin 1: 110460060; NAD-dependent protein deacetylase sirtuin 2: 110466350, 110466366; NAD-dependent protein deacetylase/lipoamidase sirtuin 4: 110445278; NAD-dependent protein deacetylase sirtuin 5: 110440277; NAD-dependent protein deacetylase sirtuin 6: 110451205, 110451501, 110452552, 110465607; NAD-dependent protein deacetylase sirtuin 7: 110447655.
- NAD+ <=> Nicotinamide. NAD+ + Protein N6-acetyl-L-lysine + H2O <=> Nicotinamide + Protein lysine + O-Acetyl-ADP-ribose + H+ (R10634, EC 2.3.1.286). Catalysed by NAD-dependent protein deacetylase sirtuin 1: 110460060; NAD-dependent protein deacetylase sirtuin 2: 110466350, 110466366; NAD-dependent protein deacetylase/lipoamidase sirtuin 4: 110445278; NAD-dependent protein deacetylase sirtuin 5: 110440277; NAD-dependent protein deacetylase sirtuin 6: 110451205, 110451501, 110452552, 110465607; NAD-dependent protein deacetylase sirtuin 7: 110447655.
- NAD+ <=> NADP+. NADPH + NAD+ + H+ <=> NADP+ + NADH + H+ (R13176, EC 7.1.1.1). Catalysed by proton-translocating NAD(P)+ transhydrogenase: 110445882.
- dGDP <=> dGTP. dGTP + Pyruvate <=> dGDP + Phosphoenolpyruvate (R01858, EC 2.7.1.40). Catalysed by pyruvate kinase: 110466024.
- dGDP <=> dGMP. ATP + dGMP <=> ADP + dGDP (R02090, EC 2.7.4.8). Catalysed by guanylate kinase: 110442890.
- dCDP <=> dCMP. ATP + dCMP <=> ADP + dCDP (R01665, EC 2.7.4.14). Catalysed by UMP-CMP kinase: 110456039; UMP-CMP kinase 2, mitochondrial: 110441855.
- dCDP <=> dCMP. dCDP + H2O <=> dCMP + Orthophosphate (R01667, EC 3.6.1.12). Catalysed by dCTP diphosphatase: 110452454.
- Links Enzyme N6-(lipoyl)lysine + 4-Methyl-2-oxopentanoate and [Dihydrolipoyllysine-residue (2-methylpropanoyl)transferase] S-(3-methylbutanoyl)dihydrolipoyllysine. 4-Methyl-2-oxopentanoate + Enzyme N6-(lipoyl)lysine <=> [Dihydrolipoyllysine-residue (2-methylpropanoyl)transferase] S-(3-methylbutanoyl)dihydrolipoyllysine + CO2 (R01702, EC 1.2.4.4). Catalysed by 2-oxoisovalerate dehydrogenase E1 component subunit alpha: 110464293; 2-oxoisovalerate dehydrogenase E1 component subunit beta: 110452582.
- Ascorbate <=> Dehydroascorbate. Dehydroascorbate + 2 Glutathione <=> Glutathione disulfide + Ascorbate (R01108, EC 1.8.5.1). Catalysed by glutathione dehydrogenase/transferase: 110441083.
- L-Arginine <=> N(omega)-Hydroxyarginine. L-Arginine + Oxygen + NADPH + H+ <=> N(omega)-Hydroxyarginine + NADP+ + H2O (R00558, EC 1.14.13.39). Catalysed by nitric-oxide synthase, brain: 110460719.
- N(omega)-Hydroxyarginine <=> Nitric oxide. NADPH + 2 N(omega)-Hydroxyarginine + 2 Oxygen + H+ <=> NADP+ + 2 Nitric oxide + 2 L-Citrulline + 2 H2O (R00111, EC 1.14.13.39). Catalysed by nitric-oxide synthase, brain: 110460719.
- 4-Guanidinobutanamide <=> 4-Guanidinobutanoate. 4-Guanidinobutanamide + H2O <=> 4-Guanidinobutanoate + Ammonia (R03180, EC 3.5.1.4). Catalysed by amidase: 110442089, 110443824, 110445813, 110445839.
- 4-Aminobutanoate <=> Homocarnosine. ATP + L-Histidine + 4-Aminobutanoate <=> ADP + Orthophosphate + Homocarnosine (R01991, EC 6.3.2.11). Catalysed by carnosine synthase: 110448302.
- 4-Aminobutanoate <=> Homocarnosine. Homocarnosine + H2O <=> 4-Aminobutanoate + L-Histidine (R01992, EC 3.4.13.18). Catalysed by cytosolic nonspecific dipeptidase: 110440951.
- 4-Guanidinobutanoate <=> 4-Aminobutanoate. 4-Guanidinobutanoate + H2O <=> 4-Aminobutanoate + Urea (R01990, EC 3.5.3.7). Catalysed by taurocyamine/4-guanidinobutanoate/3-guanidinopropanoate hydrolase: 110451423.
- L-Arginine <=> Octopine. Octopine + NAD+ + H2O <=> L-Arginine + Pyruvate + NADH + H+ (R00562, EC 1.5.1.11). Catalysed by D-octopine dehydrogenase: 110451252, 110457910.
- D-Arginine <=> 5-Guanidino-2-oxopentanoate. D-Arginine + H2O + Oxygen <=> 5-Guanidino-2-oxopentanoate + Ammonia + Hydrogen peroxide (R02923, EC 1.4.3.3). Catalysed by D-amino-acid oxidase: 110445951, 110456851.
- L-Citrulline <=> L-Arginine. 2 L-Arginine + 4 Oxygen + 3 NADPH + 3 H+ <=> 2 Nitric oxide + 2 L-Citrulline + 3 NADP+ + 4 H2O (R00557, EC 1.14.13.39). Catalysed by nitric-oxide synthase, brain: 110460719.
- Pyridoxal phosphate <=> Pyridoxamine phosphate. Pyridoxamine phosphate + H2O + Oxygen <=> Pyridoxal phosphate + Ammonia + Hydrogen peroxide (R00277, EC 1.4.3.5). Catalysed by pyridoxamine 5'-phosphate oxidase: 110465131.
- Pyridoxamine phosphate <=> Pyridoxamine. ATP + Pyridoxamine <=> ADP + Pyridoxamine phosphate (R02493, EC 2.7.1.35). Catalysed by pyridoxine kinase: 110450715.
- Pyridoxamine phosphate <=> Pyridoxamine. Pyridoxamine + Orthophosphate <=> Pyridoxamine phosphate + H2O (R02494, EC 3.1.3.74). Catalysed by pyridoxal phosphate phosphatase PHOSPHO2: 110442689.
- D-Gluconic acid <=> D-Glucono-1,5-lactone. D-Glucono-1,5-lactone + H2O <=> D-Gluconic acid (R01519, EC 3.1.1.17). Catalysed by gluconolactonase: 110440692, 110443273, 110452194, 110452195, 110452197, 110452201, 110461017.
- D-Gluconic acid <=> 6-Phospho-D-gluconate. ATP + D-Gluconic acid <=> ADP + 6-Phospho-D-gluconate (R01737, EC 2.7.1.12). Catalysed by gluconokinase: 110445676.
- O-Phospho-L-serine <=> L-Cysteine. O-Phospho-L-serine + Hydrogen sulfide <=> L-Cysteine + Orthophosphate (R07274, EC 2.5.1.47). Catalysed by cysteine synthase: 110466540.
- Tryptamine <=> Indole-3-acetaldehyde. Tryptamine + H2O + Oxygen <=> Indole-3-acetaldehyde + Ammonia + Hydrogen peroxide (R02173, EC 1.4.3.22, 1.4.3.4). Catalysed by monoamine oxidase: 110440594, 110440759, 110441471, 110452665, 110453888, 110454725, 110464211, 110464212; diamine oxidase: 110451868, 110456357, 110456359, 110456366, 110456370, 110458341, 110463954.
- Tryptamine <=> N-Methyltryptamine. S-Adenosyl-L-methionine + Tryptamine <=> S-Adenosyl-L-homocysteine + N-Methyltryptamine (R02174, EC 2.1.1.49). Catalysed by methyltransferase: 110462853.
- 11beta-Hydroxyandrost-4-ene-3,17-dione <=> Adrenosterone. 11beta-Hydroxyandrost-4-ene-3,17-dione + NADP+ <=> Adrenosterone + NADPH + H+ (R04758, EC 1.1.1.146). Catalysed by corticosteroid 11-beta-dehydrogenase isozyme 1: 110457323, 110463419.
- Androstenedione <=> 5alpha-Androstane-3,17-dione. 5alpha-Androstane-3,17-dione + NADP+ <=> Androstenedione + NADPH + H+ (R10242, EC 1.3.1.22). Catalysed by 3-oxo-5-alpha-steroid 4-dehydrogenase 3 / polyprenol reductase: 110466723.
- Androsterone <=> 5alpha-Androstane-3,17-dione. Androsterone + NAD+ <=> 5alpha-Androstane-3,17-dione + NADH + H+ (R02476, EC 1.1.1.239). Catalysed by 17beta-estradiol 17-dehydrogenase / all-trans-retinol dehydrogenase (NAD+) / 3alpha(17beta)-hydroxysteroid dehydrogenase (NAD+): 110451842, 110466177.
- Androsterone <=> Androsterone glucuronide. Androsterone + UDP-glucuronate <=> Androsterone glucuronide + UDP (R02478, EC 2.4.1.17). Catalysed by glucuronosyltransferase: 110455290, 110455291, 110459832.
- Estrone <=> Estradiol-17beta. Estradiol-17beta + NAD+ <=> Estrone + NADH + H+ (R02352, EC 1.1.1.62). Catalysed by 17beta-estradiol 17-dehydrogenase / very-long-chain 3-oxoacyl-CoA reductase: 110454786; 17beta-estradiol 17-dehydrogenase / all-trans-retinol dehydrogenase (NAD+) / 3alpha(17beta)-hydroxysteroid dehydrogenase (NAD+): 110451842, 110466177; 17beta-estradiol 17-dehydrogenase / 3alpha(17beta)-hydroxysteroid dehydrogenase (NAD+) / 3-oxoacyl-[acyl-carrier protein] reductase alpha subunit: 110441780; 17beta-estradiol 17-dehydrogenase / 3beta-hydroxysteroid 3-dehydrogenase: 110457107.
- Testosterone <=> Androstenediol. Testosterone + H+ + NADH <=> Androstenediol + NAD+ (R02499, EC 1.1.1.145, 5.3.3.1). Catalysed by 3beta-hydroxy-Delta5-steroid dehydrogenase / steroid Delta-isomerase: 110457155.
- Estriol <=> 16alpha-Hydroxyestrone. Estriol + NAD+ <=> 16alpha-Hydroxyestrone + NADH + H+ (R04681, EC 1.1.1.62). Catalysed by 17beta-estradiol 17-dehydrogenase / very-long-chain 3-oxoacyl-CoA reductase: 110454786; 17beta-estradiol 17-dehydrogenase / all-trans-retinol dehydrogenase (NAD+) / 3alpha(17beta)-hydroxysteroid dehydrogenase (NAD+): 110451842, 110466177; 17beta-estradiol 17-dehydrogenase / 3alpha(17beta)-hydroxysteroid dehydrogenase (NAD+) / 3-oxoacyl-[acyl-carrier protein] reductase alpha subunit: 110441780; 17beta-estradiol 17-dehydrogenase / 3beta-hydroxysteroid 3-dehydrogenase: 110457107.
- Estriol <=> 16alpha-Hydroxyestrone. Estriol + NADP+ <=> 16alpha-Hydroxyestrone + NADPH + H+ (R04682, EC 1.1.1.62). Catalysed by 17beta-estradiol 17-dehydrogenase / very-long-chain 3-oxoacyl-CoA reductase: 110454786; 17beta-estradiol 17-dehydrogenase / all-trans-retinol dehydrogenase (NAD+) / 3alpha(17beta)-hydroxysteroid dehydrogenase (NAD+): 110451842, 110466177; 17beta-estradiol 17-dehydrogenase / 3alpha(17beta)-hydroxysteroid dehydrogenase (NAD+) / 3-oxoacyl-[acyl-carrier protein] reductase alpha subunit: 110441780; 17beta-estradiol 17-dehydrogenase / 3beta-hydroxysteroid 3-dehydrogenase: 110457107.
- Estrone <=> Estradiol-17beta. Estradiol-17beta + NADP+ <=> Estrone + NADPH + H+ (R02353, EC 1.1.1.62). Catalysed by 17beta-estradiol 17-dehydrogenase / very-long-chain 3-oxoacyl-CoA reductase: 110454786; 17beta-estradiol 17-dehydrogenase / all-trans-retinol dehydrogenase (NAD+) / 3alpha(17beta)-hydroxysteroid dehydrogenase (NAD+): 110451842, 110466177; 17beta-estradiol 17-dehydrogenase / 3alpha(17beta)-hydroxysteroid dehydrogenase (NAD+) / 3-oxoacyl-[acyl-carrier protein] reductase alpha subunit: 110441780; 17beta-estradiol 17-dehydrogenase / 3beta-hydroxysteroid 3-dehydrogenase: 110457107.
- Estrone <=> 16alpha-Hydroxyestrone. Estrone + H+ + Oxygen + NADPH <=> 16alpha-Hydroxyestrone + NADP+ + H2O (R02356, EC 1.14.14.1). Catalysed by cytochrome P450 family 3 subfamily A: 110440738, 110442381, 110463252.
- Thymine <=> Thymidine. Thymidine + Orthophosphate <=> Thymine + 2-Deoxy-D-ribose 1-phosphate (R01570, EC 2.4.2.4). Catalysed by thymidine phosphorylase: 110454891, 110457575.
- Thymidine <=> dTMP. ATP + Thymidine <=> ADP + dTMP (R01567, EC 2.7.1.21). Catalysed by thymidine kinase: 110446333, 110456186, 110462767, 110463618, 110463865.
- dTMP <=> dTDP. dTDP + H2O <=> dTMP + Orthophosphate (R02092, EC 3.6.1.5). Catalysed by apyrase: 110450013.
- dTDP <=> dTTP. dTTP + H2O <=> dTDP + Orthophosphate (R02095, EC 3.6.1.5). Catalysed by apyrase: 110450013.
- Thymidine <=> dTMP. dTMP + H2O <=> Thymidine + Orthophosphate (R01569, EC 3.1.3.5, 3.1.3.89). Catalysed by 5'-nucleotidase: 110443222, 110449760, 110455389, 110457559, 110465053; 5'-deoxynucleotidase: 110452158; 5'-nucleotidase: 110450710, 110455109.
- iGb3-Cer + UDP-N-acetyl-D-galactosamine <=> iGb4-Cer. UDP-N-acetyl-D-galactosamine + iGb3-Cer <=> UDP + iGb4-Cer (R11321, EC 2.4.1.79). Catalysed by galactosylgalactosylglucosylceramide beta-D-acetylgalactosaminyltransferase: 110441288, 110452220, 110453853, 110460297, 110463413.
- Biotin <=> Biotinyl-5'-AMP. ATP + Biotin <=> Diphosphate + Biotinyl-5'-AMP (R01074, EC 6.3.4.10, 6.3.4.11, 6.3.4.15, 6.3.4.9). Catalysed by biotin---protein ligase: 110445704.
- Biotinyl-5'-AMP <=> Holo-[carboxylase]. Biotinyl-5'-AMP + Apo-[carboxylase] <=> AMP + Holo-[carboxylase] (R05145, EC 6.3.4.10, 6.3.4.11, 6.3.4.15, 6.3.4.9). Catalysed by biotin---protein ligase: 110445704.
- Urea <=> HCO3-. Urea + 2 H2O <=> HCO3- + 2 Ammonia (R13420, EC 3.5.1.5). Catalysed by urease: 110455317.
- HCO3- <=> CO2. HCO3- + H+ <=> CO2 + H2O (R10092, EC 4.2.1.1). Catalysed by carbonic anhydrase: 110440254, 110441790, 110443390, 110445191, 110446978, 110458505, 110460490, 110463098; carbonic anhydrase: 110454137; carbonic anhydrase 2: 110447613; carbonic anhydrase 4: 110463120.
- Starch <=> alpha-D-Glucose. Starch + H2O <=> D-Glucose + Starch (R01790, EC 3.2.1.3). Catalysed by maltase-glucoamylase: 110466703.
- Starch <=> Dextrin. Starch <=> Dextrin + Maltose (R02112, EC 3.2.1.1). Catalysed by alpha-amylase: 110440938, 110452459, 110459687.
- Maltodextrin <=> Maltose. Maltodextrin + H2O <=> Maltose (R11262, EC 3.2.1.1). Catalysed by alpha-amylase: 110440938, 110452459, 110459687.
- Maltose <=> D-Glucose. Maltose + H2O <=> 2 D-Glucose (R00028, EC 3.2.1.20). Catalysed by maltase-glucoamylase: 110466703; lysosomal alpha-glucosidase: 110466933.
- 6-Pyruvoyltetrahydropterin <=> 6-Lactoyl-5,6,7,8-tetrahydropterin. 6-Lactoyl-5,6,7,8-tetrahydropterin + NADP+ <=> 6-Pyruvoyltetrahydropterin + NADPH + H+ (R04285, EC 1.1.1.184, 1.1.1.21). Catalysed by aldehyde reductase: 110466386; carbonyl reductase 1: 110449544, 110449545, 110449546, 110458931, 110466215, 110466238, 110466244, 110466251.
- 6-Lactoyl-5,6,7,8-tetrahydropterin <=> Tetrahydrobiopterin. Tetrahydrobiopterin + NADP+ <=> 6-Lactoyl-5,6,7,8-tetrahydropterin + NADPH + H+ (R01813, EC 1.1.1.153). Catalysed by sepiapterin reductase: 110454024, 110454028, 110460545, 110464714, 110464720, 110464721, 110464725, 110464726, 110464727, 110464729, 110464730, 110464731, 110464732, 110464734.
- 7,8-Dihydrobiopterin <=> Sepiapterin. 7,8-Dihydrobiopterin + NADP+ <=> Sepiapterin + NADPH + H+ (R02975, EC 1.1.1.153, 1.1.1.184). Catalysed by sepiapterin reductase: 110454024, 110454028, 110460545, 110464714, 110464720, 110464721, 110464725, 110464726, 110464727, 110464729, 110464730, 110464731, 110464732, 110464734; carbonyl reductase 1: 110449544, 110449545, 110449546, 110458931, 110466215, 110466238, 110466244, 110466251.
- Tetrahydrobiopterin <=> 4a-Hydroxytetrahydrobiopterin. L-Phenylalanine + Tetrahydrobiopterin + Oxygen <=> L-Tyrosine + 4a-Hydroxytetrahydrobiopterin (R07211, EC 1.14.16.1). Catalysed by phenylalanine-4-hydroxylase: 110459063.
- 4a-Hydroxytetrahydrobiopterin <=> Dihydrobiopterin. 4a-Hydroxytetrahydrobiopterin <=> Dihydrobiopterin + H2O (R04734, EC 4.2.1.96). Catalysed by 4a-hydroxytetrahydrobiopterin dehydratase: 110463752.
